AGORA2 Streptococcus agalactiae GB00002: Valine, leucine, and isoleucine metabolism
Organism: Streptococcus agalactiae GB00002
12 reactions and 6 genes.

- H+ + 2 Pyruvate → (S)-2-Acetolactate + CO2 in the cytosol. acetolactate synthase (EC 2.2.1.6), encoded by alsS.
- H+ + Pyruvate + Thiamine diphosphate → CO2 + Hydroxy ethyl Thiamin diphosphate in the cytosol. pyruvatethiamin diphosphate acetaldehydetransferase (EC 2.2.1.6), encoded by SAG0300_RS119120 or alsS.
- 3-hydroxy-2-methylpropanoate + NAD+ → 2-methyl-3-oxopropanoate + H+ + NADH in the cytosol. 3 hydroxyisobutyrate dehydrogenase (EC 1.1.1.31), encoded by SAG0300_RS111265.
- 2-Oxoglutarate + L-isoleucine ⇌ 3-methyl-2-oxopentanoate + L-glutamate in the cytosol. Isoleucine Transaminase (EC 2.6.1.42), encoded by 1154891.3.143_18.peg.
- 3-methyl-2-oxopentanoate + CoA + NAD+ → 2-methylbutanoyl-CoA(4-) + CO2 + NADH in the cytosol. 2-oxoisovalerate dehydrogenase (acylating; 3-methyl-2-oxopentanoate) (EC 1.2.1.25), no gene assigned.
- 2-Oxoglutarate + L-leucine ⇌ 4-methyl-2-oxopentanoate + L-glutamate in the cytosol. Leucine Transaminase (EC 2.6.1.42, 2.6.1.6, 2.6.1.67), encoded by 1154891.3.143_18.peg.
- 4-methyl-2-oxopentanoate + CoA + NAD+ ⇌ CO2 + Isovaleryl-CoA + NADH in the cytosol. 2-oxoisovalerate dehydrogenase (acylating; 4-methyl-2-oxopentaoate) (EC 1.2.1.25), no gene assigned.
- 2-Oxoglutarate + L-valine ⇌ 3-methyl-2-oxobutanoate + L-glutamate in the cytosol. Valine Transaminase (EC 2.6.1.42, 2.6.1.6), encoded by 1154891.3.143_18.peg.
- (S)-2-Aceto-2-hydroxybutanoate + H+ + NADPH ⇌ (R)-2,3-Dihydroxy-3-methylpentanoate + NADP+ in the cytosol. ketol-acid reductoisomerase (2-Acetolactate) (EC 1.1.1.86), no gene assigned.
- (R)-2,3-Dihydroxy-3-methylpentanoate → 3-methyl-2-oxopentanoate + H2O in the cytosol. Dihydroxy-acid dehydratase (2,3-dihydroxy-3-methylpentanoate) (EC 4.2.1.9), no gene assigned.
- 2-methylacetoacetyl-CoA(4-) + CoA → Acetyl-CoA + Propanoyl-CoA in the cytosol. 2-Methylacetyl-CoA thiolase (EC 2.3.1.16), encoded by SAG0300_RS118515.
- L-erythro-3-Methylmalyl-CoA ⇌ H2O + H+ + Mesaconyl-CoA in the cytosol. (2R,3S)-2-methylmalyl-CoA hydro-lyase (2-methylfumaryl-CoA-forming), encoded by WP_000667365.1.

Genes: alsS, SAG0300_RS119120, SAG0300_RS111265, 1154891.3.143_18.peg, SAG0300_RS118515, WP_000667365.1